One subsystem of AGORA 1.03 Bacteroides sp. 1_1_6, a genome-scale metabolic model of Bacteroides sp. 1_1_6: 13 reactions and 12 genes.

reaction | equation | compartment | EC | gene rule | PMID
3,4-Dihydroxy-2-butanone-4-phosphate synthase | D-ribulose 5-phosphate(2-) -> 3,4-dihydroxy-2-butanone 4-phosphate + Formate + H+ | cytosol | 4.1.99.12 | 469586.3.peg.4384 | -
riboflavin synthase | 4-(1-D-Ribitylamino)-5-aminouracil + 3,4-dihydroxy-2-butanone 4-phosphate -> 6,7-Dimethyl-8-(1-D-ribityl)lumazine + 2 H2O + phosphate | cytosol | 2.5.1.78, 2.5.1.9 | 469586.3.peg.2151 | -
riboflavin synthase | 2 6,7-Dimethyl-8-(1-D-ribityl)lumazine -> 4-(1-D-Ribitylamino)-5-aminouracil + Riboflavin | cytosol | 2.5.1.9 | 469586.3.peg.5160 | -
Riboflavin Kinase | ATP + Riboflavin -> ADP + FMN + H+ | cytosol | 2.7.1.26 | 469586.3.peg.4683 | -
FMN Adenylyltransferase | ATP + FMN + H+ -> FAD + Diphosphate | cytosol | 2.7.7.2 | 469586.3.peg.4683 | -
FMN reductase | FMN + H+ + NADPH -> Reduced FMN + NADP+ | cytosol | 1.5.1.-, 1.5.1.38, 1.5.1.39 | 469586.3.peg.4200 | -
Ferroxidase | 4 Fe2+ + 4 H+ + O2 -> 4 Fe3+ + 2 H2O | cytosol | 1.16.3.1 | 469586.3.peg.3885 | -
GTP cyclohydrolase II | GTP + 3 H2O -> 2,5-Diamino-6-hydroxy-4-(5-phosphoribosylamino)-pyrimidine + Formate + 2 H+ + Diphosphate | cytosol | - | 469586.3.peg.4384 | -
diaminohydroxyphosphoribosylaminopyrimidine deaminase | 2,5-Diamino-6-hydroxy-4-(5-phosphoribosylamino)-pyrimidine + H2O + H+ -> 5-Amino-6-(5-phosphoribosylamino)uracil + Ammonium | cytosol | - | 469586.3.peg.3526 | -
5-amino-6-(5-phosphoribosylamino)uracil reductase | 5-Amino-6-(5-phosphoribosylamino)uracil + H+ + NADPH -> 5-Amino-6-(5-phosphoribitylamino)uracil + NADP+ | cytosol | 1.1.1.193 | 469586.3.peg.3526 | -
pyrimidine phosphatase | 5-Amino-6-(5-phosphoribitylamino)uracil + H2O -> 4-(1-D-Ribitylamino)-5-aminouracil + phosphate | cytosol | 3.1.3.-, 3.1.3.104 | - | -
GTP diphosphokinase | ATP + GTP -> AMP + Guanosine 3-diphosphate 5-triphosphate + H+ | cytosol | 2.7.6.5 | 469586.3.peg.2420 or 469586.3.peg.774 | -
5-Nucleotidase (dTMP) | H2O + NMN -> phosphate + N-Ribosylnicotinamide | cytosol | 3.1.3.35, 3.1.3.5, 3.1.3.89 | 469586.3.peg.173 or (469586.3.peg.4597 and 469586.3.peg.4598) | -

Genes: 469586.3.peg.3526, 469586.3.peg.4384, 469586.3.peg.3885, 469586.3.peg.4683, 469586.3.peg.4200, 469586.3.peg.2420, 469586.3.peg.774, 469586.3.peg.173, 469586.3.peg.4597, 469586.3.peg.4598, 469586.3.peg.2151, 469586.3.peg.5160

Subsystem: Vitamin B2 metabolism